Transport in Homo sapiens (part 1 of 2)
Subsystem of enterocyte_VMH_v2 (Anna-cell/mimeco), a genome-scale metabolic model of Homo sapiens. It holds 237 reactions and 54 genes.
The model file names no subsystems; reactions are grouped by the subsystem or pathway that their identifiers have in BiGG, VMH, KEGG or MetaCyc, so a group may be only a fragment of its pathway.

reaction | equation | compartment | EC | gene rule | PMID
25HVITD3tc: transport of 25-Hydroxyvitamin D3 into the intestine for absorption and into the renal cells for hydroxylation into active form of vitamin D | calcidiol [extracellular space] -> calcidiol [cytosol] | several | - | GC and LRP2 and CUBN | -
5MTHFt2lu: 5-methyltetrahydrofolate transport via anion exchange | 5-Methyltetrahydrofolate [extracellular space] + hydroxide ion [cytosol] <-> 5-Methyltetrahydrofolate [cytosol] + hydroxide ion [extracellular space] | several | - | - | -
FOLt2lu: folate transport via anion exchange | hydroxide ion [cytosol] + Folate [extracellular space] <-> hydroxide ion [extracellular space] + Folate [cytosol] | several | - | - | -
5MTHFtc: transport of 5-Methyltetrahydrofolate by folate receptor protein | 5-Methyltetrahydrofolate [extracellular space] -> 5-Methyltetrahydrofolate [cytosol] | several | - | FOLR1 or FOLR2 or FOLR3 | -
ADNt4lu: adenosine transport (Na/Adn cotransport) | Sodium [extracellular space] + Adenosine [extracellular space] -> Sodium [cytosol] + Adenosine [cytosol] | several | - | - | -
ADNtlu: adenosine facilated transport in cytosol | Adenosine [extracellular space] <-> Adenosine [cytosol] | several | - | - | -
ADNt5lu: adenosine transport (1:2 Na/Adn cotransport) | 2 Sodium [extracellular space] + Adenosine [extracellular space] -> 2 Sodium [cytosol] + Adenosine [cytosol] | several | - | SLC28A3 | -
AHCYStd: diffusion of S-Adenosyl-L-homocysteine | S-Adenosyl-L-homocysteine [mitochondrion] <-> S-Adenosyl-L-homocysteine [cytosol] | several | - | - | -
ALADPATtc: transport of D-Alanine by the apical PAT2 or PAT1 amino acid transporters in kidney and intestine | proton [extracellular space] + D-alanine [extracellular space] -> proton [cytosol] + D-alanine [cytosol] | several | - | SLC36A1 | -
ALA-DTDe: exit of D-alanine from the enterocytes | D-alanine [cytosol] -> D-alanine [boundary] | several | - | - | -
ALINOFABPpmtc: uptake of alpha-Linolenic acid by the enterocytes | alpha-linolenate [extracellular space] -> alpha-linolenate [cytosol] | several | - | GOT2 or CD36 | -
ALNLNCRNCACT: transport of alpha-linolenyl carnitine into the mitochondrial matrix | alpha-linolenyl carnitine [cytosol] <-> alpha-linolenyl carnitine [mitochondrion] | several | - | SLC25A20 | -
AMETtd: diffusion of S-Adenosyl-L-methionine | S-Adenosyl-L-methionine [cytosol] <-> S-Adenosyl-L-methionine [mitochondrion] | several | - | - | -
ARACHFABPpmtc: uptake of arachidonic acid by the enterocytes | arachidonate [extracellular space] -> arachidonate [cytosol] | several | - | GOT2 or CD36 | -
ARCRNCACT: transport of arachidyl CoA into mitochondrial matrix | arachidyl carnitine [cytosol] <-> arachidyl carnitine [mitochondrion] | several | - | - | -
ARHDCRNCACT: transport of arachdcoa into mitochondrial matrix | C20:4 carnitine [cytosol] <-> C20:4 carnitine [mitochondrion] | several | - | SLC25A20 | -
ASNSNAT2: L-asparagine transport in via sodium symport | Sodium [boundary] + L-asparagine [boundary] -> Sodium [cytosol] + L-asparagine [cytosol] | several | - | SLC38A2 | -
ALAASNNalu: L-alanine/L-asparagine Na-dependent exchange (Ala-L in) | Sodium [extracellular space] + L-alanine [extracellular space] + L-asparagine [cytosol] -> Sodium [cytosol] + L-alanine [cytosol] + L-asparagine [extracellular space] | several | - | SLC1A5 | -
ARGALArBATtc: transport of L-Arginine into the cell in exchange for L-Alanine by b0,+AT transporter at the apical surfaces of the membranes of small intestine and renal cells. | L-alanine [cytosol] + L-argininium(1+) [extracellular space] -> L-alanine [extracellular space] + L-argininium(1+) [cytosol] | several | - | SLC7A9 and SLC3A1 | -
ALACYSNlu: L-alanine/L-cysteine Na-dependent exchange (Ala-L in) | Sodium [extracellular space] + L-alanine [extracellular space] + L-cysteine [cytosol] -> Sodium [cytosol] + L-alanine [cytosol] + L-cysteine [extracellular space] | several | - | - | -
ASNALANlu: L-alanine/L-asparagine Na-dependent exchange (Asn-L in) | L-alanine [cytosol] + Sodium [extracellular space] + L-asparagine [extracellular space] -> Sodium [cytosol] + L-alanine [extracellular space] + L-asparagine [cytosol] | several | - | SLC1A5 | -
ALAGLNNlu: L-alanine/L-glutamine Na-dependent exchange (Ala-L in) | Sodium [extracellular space] + L-alanine [extracellular space] + L-glutamine [cytosol] -> Sodium [cytosol] + L-alanine [cytosol] + L-glutamine [extracellular space] | several | - | SLC1A5 | -
CYSALANlu: L-alanine/L-cysteine Na-dependent exchange (Cys-L in) | L-alanine [cytosol] + Sodium [extracellular space] + L-cysteine [extracellular space] -> Sodium [cytosol] + L-alanine [extracellular space] + L-cysteine [cytosol] | several | - | - | -
ALALPATtc: transport of L-Alanine by the apical PAT2 or PAT1 amino acid transporters in kidney and intestine | proton [extracellular space] + L-alanine [extracellular space] -> proton [cytosol] + L-alanine [cytosol] | several | - | SLC36A1 | -
GLNALANlu: L-alanine/L-glutamine Na-dependent exchange (Gln-L in) | L-alanine [cytosol] + Sodium [extracellular space] + L-glutamine [extracellular space] -> Sodium [cytosol] + L-alanine [extracellular space] + L-glutamine [cytosol] | several | - | SLC1A5 | -
ALASERNlu: L-alanine/L-serine Na-dependent exchange (Ala-L in) | Sodium [extracellular space] + L-alanine [extracellular space] + L-serine [cytosol] -> Sodium [cytosol] + L-alanine [cytosol] + L-serine [extracellular space] | several | - | - | -
LYSALArBATtc: transport of L-Lysine into the cell in exchange for L-Alanine by b0,+AT transporter at the apical surfaces of the membranes of small intestine and renal cells. | L-alanine [cytosol] + L-lysinium(1+) [extracellular space] -> L-alanine [extracellular space] + L-lysinium(1+) [cytosol] | several | - | SLC7A9 and SLC3A1 | -
ALATHRNlu: L-alanine/L-threonine Na-dependent exchange (Ala-L in) | Sodium [extracellular space] + L-alanine [extracellular space] + L-threonine [cytosol] -> Sodium [cytosol] + L-alanine [cytosol] + L-threonine [extracellular space] | several | - | - | -
SERALANlu: L-alanine/L-serine Na-dependent exchange (Ser-L in) | L-alanine [cytosol] + Sodium [extracellular space] + L-serine [extracellular space] -> Sodium [cytosol] + L-alanine [extracellular space] + L-serine [cytosol] | several | - | - | -
ALAt4lu: transport of L-Alanine by the apical neutral amino acid transporters in kidney and intestine | Sodium [extracellular space] + L-alanine [extracellular space] -> Sodium [cytosol] + L-alanine [cytosol] | several | - | SLC6A19 and (CLTRN or ACE2) | -
THRALANlu: L-alanine/L-threonine Na-dependent exchange (Thr-L in) | L-alanine [cytosol] + Sodium [extracellular space] + L-threonine [extracellular space] -> Sodium [cytosol] + L-alanine [extracellular space] + L-threonine [cytosol] | several | - | - | -
ASNTHRNlu: L-threonine/L-asparagine Na-dependent exchange (Asn-L in) | Sodium [extracellular space] + L-asparagine [extracellular space] + L-threonine [cytosol] -> Sodium [cytosol] + L-asparagine [cytosol] + L-threonine [extracellular space] | several | - | SLC1A5 | -
CYSASNNlu: L-cysteine/L-asparagine Na-dependent exchange (Cys-L in) | Sodium [extracellular space] + L-asparagine [cytosol] + L-cysteine [extracellular space] -> Sodium [cytosol] + L-asparagine [extracellular space] + L-cysteine [cytosol] | several | - | SLC1A5 | -
ASNB0AT1tc: transport of L-Asparagine by the apical neutral amino acid transporters in kidney and intestine | Sodium [extracellular space] + L-asparagine [extracellular space] -> Sodium [cytosol] + L-asparagine [cytosol] | several | - | SLC6A19 and (CLTRN or ACE2) | -
GLNASNNlu: L-glutamine/L-asparagine Na-dependent exchange (Gln-L in) | Sodium [extracellular space] + L-asparagine [cytosol] + L-glutamine [extracellular space] -> Sodium [cytosol] + L-asparagine [extracellular space] + L-glutamine [cytosol] | several | - | SLC1A5 | -
ASNCYSNlu: L-cysteine/L-asparagine Na-dependent exchange (Asn-L in) | Sodium [extracellular space] + L-asparagine [extracellular space] + L-cysteine [cytosol] -> Sodium [cytosol] + L-asparagine [cytosol] + L-cysteine [extracellular space] | several | - | SLC1A5 | -
SERASNNlu: L-serine/L-asparagine Na-dependent exchange (Ser-L in) | Sodium [extracellular space] + L-asparagine [cytosol] + L-serine [extracellular space] -> Sodium [cytosol] + L-asparagine [extracellular space] + L-serine [cytosol] | several | - | SLC1A5 | -
ASNGLNNlu: L-glutamine/L-asparagine Na-dependent exchange (Asn-L in) | Sodium [extracellular space] + L-asparagine [extracellular space] + L-glutamine [cytosol] -> Sodium [cytosol] + L-asparagine [cytosol] + L-glutamine [extracellular space] | several | - | SLC1A5 | -
THRASNNlu: L-threonine/L-asparagine Na-dependent exchange (Thr-L in) | Sodium [extracellular space] + L-asparagine [cytosol] + L-threonine [extracellular space] -> Sodium [cytosol] + L-asparagine [extracellular space] + L-threonine [cytosol] | several | - | SLC1A5 | -
ASNSERNlu: L-serine/L-asparagine Na-dependent exchange (Asn-L in) | Sodium [extracellular space] + L-asparagine [extracellular space] + L-serine [cytosol] -> Sodium [cytosol] + L-asparagine [cytosol] + L-serine [extracellular space] | several | - | SLC1A5 | -
SERB0AT1tc: transport of L-Serine by the apical neutral amino acid transporters in kidney and intestine | Sodium [extracellular space] + L-serine [extracellular space] -> Sodium [cytosol] + L-serine [cytosol] | several | - | SLC6A19 and (CLTRN or ACE2) | -
CYSSERNlu: L-serine/L-cysteine Na-dependent exchange (Cys-L in) | Sodium [extracellular space] + L-cysteine [extracellular space] + L-serine [cytosol] -> Sodium [cytosol] + L-cysteine [cytosol] + L-serine [extracellular space] | several | - | - | -
CYSGLYexR: L-cysteine/glycine reversible exchanger | L-cysteine [cytosol] + Glycine [boundary] <-> L-cysteine [boundary] + Glycine [cytosol] | several | - | (SLC3A2 and SLC7A8) or (SLC3A2 and SLC7A8) or (SLC7A10 and SLC3A2) | -
CYSILELAT2tc: transport of L-Cysteine into the cell and efflux of L-Isoleucine out of the cell by LAT2 on the basolateral surfaces of kidney and intestine. | L-cysteine [boundary] + L-isoleucine [cytosol] -> L-cysteine [cytosol] + L-isoleucine [boundary] | several | - | SLC7A8 and SLC3A2 | -
GLNCYSNlu: L-cysteine/L-glutamine Na-dependent exchange (Gln-L in) | Sodium [extracellular space] + L-cysteine [cytosol] + L-glutamine [extracellular space] -> Sodium [cytosol] + L-cysteine [extracellular space] + L-glutamine [cytosol] | several | - | SLC1A5 | -
CYSB0AT1Atc: transport of L-Cysteine by the apical neutral amino acid transporters in kidney and intestine | Sodium [extracellular space] + L-cysteine [extracellular space] -> Sodium [cytosol] + L-cysteine [cytosol] | several | - | SLC6A19 and (CLTRN or ACE2) | -
SERCYSNlu: L-serine/L-cysteine Na-dependent exchange (Ser-L in) | Sodium [extracellular space] + L-cysteine [cytosol] + L-serine [extracellular space] -> Sodium [cytosol] + L-cysteine [extracellular space] + L-serine [cytosol] | several | - | - | -
CYSGLNNlu: L-cysteine/L-glutamine Na-dependent exchange (Cys-L in) | Sodium [extracellular space] + L-cysteine [extracellular space] + L-glutamine [cytosol] -> Sodium [cytosol] + L-cysteine [cytosol] + L-glutamine [extracellular space] | several | - | SLC1A5 | -
THRCYSNlu: L-cysteine/L-threonine Na-dependent exchange (Thr-L in) | Sodium [extracellular space] + L-cysteine [cytosol] + L-threonine [extracellular space] -> Sodium [cytosol] + L-cysteine [extracellular space] + L-threonine [cytosol] | several | - | - | -
CYSTHRNlu: L-cysteine/L-threonine Na-dependent exchange (Cys-L in) | Sodium [extracellular space] + L-cysteine [extracellular space] + L-threonine [cytosol] -> Sodium [cytosol] + L-cysteine [cytosol] + L-threonine [extracellular space] | several | - | - | -
THRB0AT1tc: transport of L-Threonine by the apical neutral amino acid transporters in kidney and intestine | Sodium [extracellular space] + L-threonine [extracellular space] -> Sodium [cytosol] + L-threonine [cytosol] | several | - | SLC6A19 and (CLTRN or ACE2) | -
GLNTHRNlu: L-threonine/L-glutamine Na-dependent exchange (Gln-L in) | Sodium [extracellular space] + L-glutamine [extracellular space] + L-threonine [cytosol] -> Sodium [cytosol] + L-glutamine [cytosol] + L-threonine [extracellular space] | several | - | SLC1A5 | -
SERGLNNlu: L-serine/L-glutamine Na-dependent exchange (Ser-L in) | Sodium [extracellular space] + L-glutamine [cytosol] + L-serine [extracellular space] -> Sodium [cytosol] + L-glutamine [extracellular space] + L-serine [cytosol] | several | - | SLC1A5 | -
GLNB0AT1tc: transport of L-Glutamine by the apical neutral amino acid transporters in kidney and intestine | Sodium [extracellular space] + L-glutamine [extracellular space] -> Sodium [cytosol] + L-glutamine [cytosol] | several | - | SLC6A19 and (CLTRN or ACE2) | -
THRGLNNlu: L-threonine/L-glutamine Na-dependent exchange (Thr-L in) | Sodium [extracellular space] + L-glutamine [cytosol] + L-threonine [extracellular space] -> Sodium [cytosol] + L-glutamine [extracellular space] + L-threonine [cytosol] | several | - | SLC1A5 | -
GLNLAT1tc: transport of L-Glutamine by LAT1 in association with 4F2hc, across the apical surface of the memebranes. | L-leucine [cytosol] + L-glutamine [extracellular space] -> L-leucine [extracellular space] + L-glutamine [cytosol] | several | - | SLC7A5 and SLC3A2 | -
LEUB0ATtc: transport of L-Leucine by the apical neutral amino acid transporters B(0)AT1 or B(0)AT2 in kidney, intestine or brain | L-leucine [extracellular space] + Sodium [extracellular space] -> Sodium [cytosol] + L-leucine [cytosol] | several | - | SLC6A19 and (CLTRN or ACE2) | -
ARGLEUrBATtc: transport of L-Arginine into the cell in exchange for L-Leucine by b0,+AT transporter at the apical surfaces of the membranes of small intestine and renal cells. | L-leucine [cytosol] + L-argininium(1+) [extracellular space] -> L-leucine [extracellular space] + L-argininium(1+) [cytosol] | several | - | SLC7A9 and SLC3A1 | -
ALAyLATtc: transport of L-Alanine by y+LAT1 or y+LAT2 transporters in small intestine and kidney | Sodium [boundary] + L-alanine [boundary] + L-argininium(1+) [cytosol] -> Sodium [cytosol] + L-alanine [cytosol] + L-argininium(1+) [boundary] | several | - | (SLC7A7 or SLC7A6) and SLC3A2 | -
r1434 | L-alanine [cytosol] -> L-alanine [mitochondrion] | several | - | - | -
GLNyLATtc: transport of L-Glutamine by y+LAT1 or y+LAT2 transporters in small intestine and kidney | Sodium [boundary] + L-glutamine [boundary] + L-argininium(1+) [cytosol] -> Sodium [cytosol] + L-glutamine [cytosol] + L-argininium(1+) [boundary] | several | - | (SLC7A7 or SLC7A6) and SLC3A2 | -
LEUyLATtc: transport of Leucine by y+LAT1 or y+LAT2 transporters in small intestine and kidney | Sodium [boundary] + L-argininium(1+) [cytosol] + L-leucine [boundary] -> Sodium [cytosol] + L-leucine [cytosol] + L-argininium(1+) [boundary] | several | - | (SLC7A7 or SLC7A6) and SLC3A2 | -
HISLAT1tc: transport of L-Histidine by LAT1 in association with 4F2hc, across the apical surface of the memebranes. | L-leucine [cytosol] + L-histidine [extracellular space] -> L-leucine [extracellular space] + L-histidine [cytosol] | several | - | SLC7A5 and SLC3A2 | -
LEUILELAT2tc: transport of L-Leucine into the cell and efflux of L-Isoleucine out of the cell by LAT2 on the basolateral surfaces of kidney and intestine. | L-isoleucine [cytosol] + L-leucine [boundary] <-> L-leucine [cytosol] + L-isoleucine [boundary] | several | - | SLC7A8 and SLC3A2 | -
PHEILELAT2tc: transport of L-Phenylalanine into the cell and efflux of L-Isoleucine out of the cell by LAT2 on the basolateral surfaces of kidney and intestine. | L-isoleucine [cytosol] + L-phenylalanine [boundary] <-> L-isoleucine [boundary] + L-phenylalanine [cytosol] | several | - | SLC7A8 and SLC3A2 | -
ALAPHELAT2tc: transport of L-Alanine into the cell and efflux of L-Phenylalanine out of the cell by LAT2 on the basolateral surfaces of kidney and intestine. | L-alanine [boundary] + L-phenylalanine [cytosol] -> L-alanine [cytosol] + L-phenylalanine [boundary] | several | - | SLC7A8 and SLC3A2 | -
PHEyLATtc: transport of L-Phenylalanine by y+LAT1 or y+LAT2 transporters in small intestine and kidney | Sodium [boundary] + L-phenylalanine [boundary] + L-argininium(1+) [cytosol] -> Sodium [cytosol] + L-phenylalanine [cytosol] + L-argininium(1+) [boundary] | several | - | (SLC7A7 or SLC7A6) and SLC3A2 | -
GLNPHELAT2tc: transport of L-Glutamine into the cell and efflux of L-Phenylalanine out of the cell by LAT2 on the basolateral surfaces of kidney and intestine. | L-glutamine [boundary] + L-phenylalanine [cytosol] -> L-glutamine [cytosol] + L-phenylalanine [boundary] | several | - | SLC7A8 and SLC3A2 | -
HISPHELAT2tc: transport of L-Histidine into the cell and efflux of L-Phenylalanine out of the cell by LAT2 on the basolateral surfaces of kidney and intestine. | L-phenylalanine [cytosol] + L-histidine [boundary] -> L-phenylalanine [boundary] + L-histidine [cytosol] | several | - | SLC7A8 and SLC3A2 | -
METPHELAT2tc: transport of L-Methionine into the cell and efflux of L-Phenylalanine out of the cell by LAT2 on the basolateral surfaces of kidney and intestine. | L-phenylalanine [cytosol] + L-methionine [boundary] -> L-phenylalanine [boundary] + L-methionine [cytosol] | several | - | SLC7A8 and SLC3A2 | -
PHELAT3tc: transport of phenylalanine by LAT3 inintestinal cells | L-phenylalanine [extracellular space] <-> L-phenylalanine [cytosol] | several | - | SLC43A1 | -
SERPHELAT2tc: transport of L-Serine into the cell and efflux of L-Phenylalanine out of the cell by LAT2 on the basolateral surfaces of kidney and intestine. | L-phenylalanine [cytosol] + L-serine [boundary] -> L-phenylalanine [boundary] + L-serine [cytosol] | several | - | SLC7A8 and SLC3A2 | -
GLNSERNlu: L-serine/L-glutamine Na-dependent exchange (Gln-L in) | Sodium [extracellular space] + L-glutamine [extracellular space] + L-serine [cytosol] -> Sodium [cytosol] + L-glutamine [cytosol] + L-serine [extracellular space] | several | - | SLC1A5 | -
SERTHRNlu: L-serine/L-threonine Na-dependent exchange (Ser-L in) | Sodium [extracellular space] + L-serine [extracellular space] + L-threonine [cytosol] -> Sodium [cytosol] + L-serine [cytosol] + L-threonine [extracellular space] | several | - | - | -
THRSERNlu: L-serine/L-threonine Na-dependent exchange (Thr-L in) | Sodium [extracellular space] + L-serine [cytosol] + L-threonine [extracellular space] -> Sodium [cytosol] + L-serine [extracellular space] + L-threonine [cytosol] | several | - | - | -
TRPPHELAT1tc: transport of L-Tryptophan into the cell and efflux of L-Phenylalanine out of the cell by LAT2 on the basolateral surfaces of kidney and intestine. | L-phenylalanine [cytosol] + L-tryptophan [boundary] -> L-phenylalanine [boundary] + L-tryptophan [cytosol] | several | - | SLC7A8 and SLC3A2 | -
LYSLEUrBATtc: transport of L-Lysine into the cell in exchange for L-Leucine by b0,+AT transporter at the apical surfaces of the membranes of small intestine and renal cells. | L-leucine [cytosol] + L-lysinium(1+) [extracellular space] -> L-leucine [extracellular space] + L-lysinium(1+) [cytosol] | several | - | SLC7A9 and SLC3A1 | -
METLAT1tc: transport of L-Methionine by LAT1 in association with 4F2hc, across the apical surface of the memebranes. | L-leucine [cytosol] + L-methionine [extracellular space] -> L-leucine [extracellular space] + L-methionine [cytosol] | several | - | SLC7A5 and SLC3A2 | -
PHELAT1tc: transport of L-Phenylalanine by LAT1 in association with 4F2hc, across the apical surface of the memebranes. | L-leucine [cytosol] + L-phenylalanine [extracellular space] -> L-leucine [extracellular space] + L-phenylalanine [cytosol] | several | - | SLC7A5 and SLC3A2 | -
TRPLAT1tc: transport of L-Tryptophan by LAT1 in association with 4F2hc, across the apical surface of the memebranes. | L-leucine [cytosol] + L-tryptophan [extracellular space] -> L-leucine [extracellular space] + L-tryptophan [cytosol] | several | - | SLC7A5 and SLC3A2 | -
TYRLAT1tc: transport of L-Tyrosine by LAT1 in association with 4F2hc, across the apical surface of the memebranes. | L-leucine [cytosol] + L-tyrosine [extracellular space] -> L-leucine [extracellular space] + L-tyrosine [cytosol] | several | - | SLC7A5 and SLC3A2 | -
METyLATtc: transport of L-Methionine by y+LAT1 or y+LAT2 transporters in small intestine and kidney | Sodium [boundary] + L-argininium(1+) [cytosol] + L-methionine [boundary] -> Sodium [cytosol] + L-argininium(1+) [boundary] + L-methionine [cytosol] | several | - | (SLC7A7 or SLC7A6) and SLC3A2 | -
CYSSNAT2: L-Cysteine symport via sodium symport | Sodium [boundary] + L-cysteine [boundary] -> Sodium [cytosol] + L-cysteine [cytosol] | several | - | SLC38A2 | -
BALAPAT1tc: transport of beta alanine by PAT1 in renal and intestinal cells | proton [extracellular space] + beta-alanine [extracellular space] -> proton [cytosol] + beta-alanine [cytosol] | several | - | SLC36A1 | -
BILDGLCURu: release of blirubin di-glucuronide into lumen | H2O [cytosol] + ATP(4-) [cytosol] + bis(beta-glucosyluronate)bilirubin [cytosol] -> proton [cytosol] + ADP [cytosol] + hydrogenphosphate [cytosol] + bis(beta-glucosyluronate)bilirubin [extracellular space] | several | - | ABCC2 | -
BILGLCURu: release of blirubin mono-glucuronide into lumen | H2O [cytosol] + ATP(4-) [cytosol] + mono(glucosyluronic acid)bilirubin(2-) [cytosol] -> proton [cytosol] + ADP [cytosol] + hydrogenphosphate [cytosol] + mono(glucosyluronic acid)bilirubin(2-) [extracellular space] | several | - | ABCC2 | -
BTNt4ilu: Biotin uptake (antiport) | proton [cytosol] + Biotin [extracellular space] -> proton [extracellular space] + Biotin [cytosol] | several | - | SLC19A3 | -
C161CACT: transport of Hexadecenoyl-CoA into mitochondrial matrix | Hexadecenoyl carnitine [cytosol] <-> Hexadecenoyl carnitine [mitochondrion] | several | - | - | -
C16txc: transport of palmitoylcoa into peroxisomes | H2O [cytosol] + ATP(4-) [cytosol] + Palmitoyl-CoA (n-C16:0CoA) [cytosol] <-> proton [cytosol] + ADP [cytosol] + hydrogenphosphate [cytosol] + Palmitoyl-CoA (n-C16:0CoA) [peroxisome] | several | - | ABCD1 | -
C181CACT: transport of Octadecenoyl-CoA into mitochondrial matrix | octadecenoyl carnitine [cytosol] <-> octadecenoyl carnitine [mitochondrion] | several | - | SLC25A20 | -
C2tcx: transport of acetylcarnitine from peroxisomes to cytosol | O-acetylcarnitine [peroxisome] <-> O-acetylcarnitine [cytosol] | several | - | SLC25A20 | -
C2tmc: transport of acetylcarnitine from cytosol to mitochondrial inner matrix | O-acetylcarnitine [cytosol] <-> O-acetylcarnitine [mitochondrion] | several | - | SLC25A20 | -
C3tmc: transport of propionylcarnitine to mitochondrial matrix | propionyl-carnitine [cytosol] <-> propionyl-carnitine [mitochondrion] | several | - | - | -
CBLtlu: transport of Adenosylcobalamin into the intestine | Adenosylcobalamin [extracellular space] -> Adenosylcobalamin [cytosol] | several | - | CBLIF and CUBN and AMN | -
CBLTDe: release of B12 by simple diffusion | Adenosylcobalamin [cytosol] -> Adenosylcobalamin [boundary] | several | - | - | -
CHOLATEt2u: uptake of Cholate | 2 Sodium [extracellular space] + Cholate [extracellular space] -> 2 Sodium [cytosol] + Cholate [cytosol] | several | - | SLC10A2 | -
CHOLtuc: uptake of choline by simple diffusion | Choline [extracellular space] <-> Choline [cytosol] | several | - | - | -
CRNrtuc: reversible transport of  L-Carnitine into cell | L-Carnitine [extracellular space] <-> L-Carnitine [cytosol] | several | - | - | -
CRNrtx: reversible transport of  L-Carnitine in peroxisome | L-Carnitine [cytosol] <-> L-Carnitine [peroxisome] | several | - | - | -
CYTDt4lu: cytidine transport in via sodium symport | Sodium [extracellular space] + Cytidine [extracellular space] -> Sodium [cytosol] + Cytidine [cytosol] | several | - | - | -
CYTDtlu: cytidine facilated transport in cytosol | Cytidine [extracellular space] <-> Cytidine [cytosol] | several | - | - | -